SGB_010 (petemeng/metagenomics-best-practices): reductive acetyl coenzyme A pathway II (autotrophic methanogens)
Organism: an organism or community that the file does not name
10 reactions and 8 genes.

- H2O + 5,10-Methenyltetrahydromethanopterin <-> H+ + 5-Formyl-H4MPT in the cytosol. 5,10-Methenyltetrahydromethanopterin 10-hydrolase (decyclizing) (EC 3.5.4.27), encoded by SGB_010__k141_57727_15.
- H+ + H4MPT + Formylmethanofuran <-> Methanofuran + 5-Formyl-H4MPT in the cytosol. Formylmethanofuran:5,6,7,8-tetrahydromethanopterin 5-formyltransferase (EC 2.3.1.101), encoded by SGB_010__k141_7626_6.
- H2O + Formylmethanofuran + 2 Oxidizedferredoxin <-> H+ + CO2 + Methanofuran + 2 Reducedferredoxin in the cytosol. Formylmethanofuran:(acceptor) oxidoreductase (EC 1.2.7.12), encoded by SGB_010__k141_19177_51.
- H2O + Formylmethanofuran <-> Formate + Methanofuran in the cytosol. rxn07849 (EC 1.2.7.12), encoded by SGB_010__k141_19177_51.
- 2 H+ + CO2 + CoA + 5-Methyl-H4MPT + 2 Reducedferredoxin -> H2O + Acetyl-CoA + H4MPT + 2 Oxidizedferredoxin in the cytosol. acetyl-CoA decarbonylase/synthase complex (ACDS), encoded by SGB_010__k141_39109_2 and SGB_010__k141_39109_3 and SGB_010__k141_52724_14.
- H2O + 2 Oxidizedferredoxin + formylmethanofuran b -> H+ + CO2 + 2 Reducedferredoxin + methanofuran b in the cytosol. formylmethanofuran dehydrogenase (b) (EC 1.2.7.12), encoded by SGB_010__k141_19177_51.
- methanofuran b + formyltetrahydrosarcinapterin -> H+ + formylmethanofuran b + tetrahydrosarcinapterin in the cytosol. formylmethanofuran:H4SPT N-formyltransferase (b) (EC 2.3.1.101), encoded by SGB_010__k141_7626_6.
- 5,10-Methenyltetrahydromethanopterin + H2 <-> H+ + 5,10-Methylenetetrahydromethanopterin in the cytosol. hydrogen:N5,N10-methenyltetraydromethanopterin oxidoreductase (EC 1.12.98.2), encoded by SGB_010__k141_42662_35.
- 5,10-Methylenetetrahydromethanopterin + Reduced coenzyme F420 <-> 5-Methyl-H4MPT + Coenzyme F420 in the cytosol. 5,10-Methylenetetrahydromethanopterin:coenzyme-F420 oxidoreductase (EC 1.5.98.2), encoded by SGB_010__k141_19177_183.
- H2O + NAD + Formylmethanofuran -> CO2 + NADH + Methanofuran in the cytosol. Formylmethanofuran:(NAD) oxidoreductase (EC 1.2.7.12), encoded by SGB_010__k141_19177_51.